A KEGG organism pathway
Organism: Chryseobacterium scophthalmum (Prokaryotes > Bacteria > Bacteroidota > Chryseobacterium)
The steps and any description are KEGG's general ones. This genome's genes are matched to them by orthology.
Only part of this genome's gene assignments is listed here.

[Reaction sequence 1]
(1) ADP => dADP. dADP + Thioredoxin disulfide + H2O <=> Thioredoxin + ADP (R02017, EC 1.17.4.1). Catalysed by ribonucleoside-diphosphate reductase alpha chain: ACLB9Y_03405; ribonucleoside-diphosphate reductase beta chain: ACLB9Y_03415.
(2) dADP <=> dATP. ATP + dADP <=> ADP + dATP (R01137, EC 2.7.4.6). Catalysed by nucleoside-diphosphate kinase: ACLB9Y_07100.
(3) New starting compound: GDP => dGDP. dGDP + Thioredoxin disulfide + H2O <=> GDP + Thioredoxin (R02019, EC 1.17.4.1). Catalysed by ribonucleoside-diphosphate reductase alpha chain: ACLB9Y_03405; ribonucleoside-diphosphate reductase beta chain: ACLB9Y_03415.
(4) dGDP <=> dGTP. ATP + dGDP <=> ADP + dGTP (R01857, EC 2.7.4.6). Catalysed by nucleoside-diphosphate kinase: ACLB9Y_07100.
(5) New starting compound: CDP => dCDP. dCDP + Thioredoxin disulfide + H2O <=> Thioredoxin + CDP (R02024, EC 1.17.4.1). Catalysed by ribonucleoside-diphosphate reductase alpha chain: ACLB9Y_03405; ribonucleoside-diphosphate reductase beta chain: ACLB9Y_03415.
(6) dCDP <=> dCTP. ATP + dCDP <=> ADP + dCTP (R02326, EC 2.7.4.6). Catalysed by nucleoside-diphosphate kinase: ACLB9Y_07100.
(7) New starting compound: UDP <=> dUDP. dUDP + Thioredoxin disulfide + H2O <=> Thioredoxin + UDP (R02018, EC 1.17.4.1). Catalysed by ribonucleoside-diphosphate reductase alpha chain: ACLB9Y_03405; ribonucleoside-diphosphate reductase beta chain: ACLB9Y_03415.
(8) dUDP <=> dUTP. ATP + dUDP <=> ADP + dUTP (R02331, EC 2.7.4.6). Catalysed by nucleoside-diphosphate kinase: ACLB9Y_07100.

[Reaction sequence 2]
(1) IMP => Xanthosine 5'-phosphate. IMP + NAD+ + H2O <=> Xanthosine 5'-phosphate + NADH + H+ (R01130, EC 1.1.1.205). Catalysed by IMP dehydrogenase: guaB (ACLB9Y_00160).
(2) Xanthosine 5'-phosphate => GMP. ATP + Xanthosine 5'-phosphate + Ammonia <=> AMP + Diphosphate + GMP (R01230, EC 6.3.5.2). Catalysed by GMP synthase (glutamine-hydrolysing): guaA (ACLB9Y_09335). Alternatively: ATP + Xanthosine 5'-phosphate + L-Glutamine + H2O <=> AMP + Diphosphate + GMP + L-Glutamate (R01231, EC 6.3.5.2). Catalysed by GMP synthase (glutamine-hydrolysing): guaA.
(3) GMP <=> GDP. ATP + GMP <=> ADP + GDP (R00332, EC 2.7.4.8). Catalysed by guanylate kinase: gmk (ACLB9Y_01825).
(4) GDP <=> GTP. ATP + GDP <=> ADP + GTP (R00330, EC 2.7.4.6). Catalysed by nucleoside-diphosphate kinase: ACLB9Y_07100.

[Reaction sequence 3]
(1) UMP <=> UDP. ATP + UMP <=> ADP + UDP (R00158, EC 2.7.4.22). Catalysed by uridylate kinase: pyrH (ACLB9Y_07815).
(2) UDP <=> UTP. ATP + UDP <=> ADP + UTP (R00156, EC 2.7.4.6). Catalysed by nucleoside-diphosphate kinase: ACLB9Y_07100.
(3) UTP => CTP. ATP + UTP + Ammonia <=> ADP + Orthophosphate + CTP (R00571, EC 6.3.4.2). Catalysed by CTP synthase: ACLB9Y_14155. Alternatively: ATP + UTP + L-Glutamine + H2O <=> ADP + Orthophosphate + CTP + L-Glutamate (R00573, EC 6.3.4.2). Catalysed by CTP synthase: ACLB9Y_14155.
(4) CTP <=> CDP. ATP + CDP <=> ADP + CTP (R00570, EC 2.7.4.6). Catalysed by nucleoside-diphosphate kinase: ACLB9Y_07100.

[Reaction sequence 4]
(1) IMP => N6-(1,2-Dicarboxyethyl)-AMP. GTP + IMP + L-Aspartate <=> GDP + Orthophosphate + N6-(1,2-Dicarboxyethyl)-AMP (R01135, EC 6.3.4.4). Catalysed by adenylosuccinate synthase: ACLB9Y_02765, ACLB9Y_18225.
(2) N6-(1,2-Dicarboxyethyl)-AMP => AMP. N6-(1,2-Dicarboxyethyl)-AMP <=> Fumarate + AMP (R01083, EC 4.3.2.2). Catalysed by adenylosuccinate lyase: purB (ACLB9Y_10035).
(3) AMP <=> ADP. ATP + AMP <=> 2 ADP (R00127, EC 2.7.4.3). Catalysed by adenylate kinase: ACLB9Y_11535.
(4) ADP <=> ATP. ATP + NDP <=> ADP + Nucleoside triphosphate (R00331, EC 2.7.4.6). Catalysed by nucleoside-diphosphate kinase: ACLB9Y_07100.

[Reaction sequence 5 (genes listed for only part of it)]
(1) UDP <=> dUDP. Reaction R02018 (ACLB9Y_03405, ACLB9Y_03415), as in step 7 of reaction sequence 1.
(2) dUDP <=> dUTP. Reaction R02331 (ACLB9Y_07100), as in step 8 of reaction sequence 1.
(3) dUTP => dUMP. Reaction R02100.
(4) dUMP => dTMP. dUMP + 5,10-Methylenetetrahydrofolate <=> Dihydrofolate + dTMP (R02101, EC 2.1.1.45). Catalysed by thymidylate synthase: ACLB9Y_13030.
(5) dTMP => dTDP. Reaction R02094.
(6) dTDP <=> dTTP. ATP + dTDP <=> ADP + dTTP (R02093, EC 2.7.4.6). Catalysed by nucleoside-diphosphate kinase: ACLB9Y_07100.

[Reaction sequence 6 (genes listed for only part of it)]
(1) GMP => Guanosine. GMP + H2O <=> Guanosine + Orthophosphate (R01227, EC 3.1.3.5). Catalysed by 5'-nucleotidase: ACLB9Y_13610; 5'/3'-nucleotidase: surE (ACLB9Y_17990).
(2) Guanosine <=> Guanine. Guanosine + Orthophosphate <=> Guanine + alpha-D-Ribose 1-phosphate (R02147, EC 2.4.2.1). Catalysed by purine-nucleoside phosphorylase: deoD (ACLB9Y_14405).
(3) Guanine => Xanthine. Reaction R01676.
(4) Xanthine => Urate. Reaction R02103 or R02107.

[Further reactions]
- IMP => Inosine. IMP + H2O <=> Inosine + Orthophosphate (R01126, EC 3.1.3.5). Catalysed by 5'-nucleotidase: ACLB9Y_13610; 5'/3'-nucleotidase: surE.
- AMP => Adenosine. AMP + H2O <=> Adenosine + Orthophosphate (R00183, EC 3.1.3.5). Catalysed by 5'-nucleotidase: ACLB9Y_13610; 5'/3'-nucleotidase: surE.
- Inosine <=> Hypoxanthine. Inosine + Orthophosphate <=> Hypoxanthine + alpha-D-Ribose 1-phosphate (R01863, EC 2.4.2.1). Catalysed by purine-nucleoside phosphorylase: deoD.
- Adenine <=> AMP. AMP + Diphosphate <=> Adenine + 5-Phospho-alpha-D-ribose 1-diphosphate (R00190, EC 2.4.2.7). Catalysed by adenine phosphoribosyltransferase: ACLB9Y_17385.
- Hypoxanthine => IMP. IMP + Diphosphate <=> Hypoxanthine + 5-Phospho-alpha-D-ribose 1-diphosphate (R01132, EC 2.4.2.8). Catalysed by hypoxanthine phosphoribosyltransferase: ACLB9Y_11530.
- GMP => IMP. IMP + Ammonia + NADP+ <=> GMP + NADPH + H+ (R01134, EC 1.7.1.7). Catalysed by GMP reductase: ACLB9Y_18015.
- dGTP => Deoxyguanosine. dGTP + H2O <=> Deoxyguanosine + Triphosphate (R01856, EC 3.1.5.1). Catalysed by dGTPase: ACLB9Y_09910.
- dGMP => Deoxyguanosine. dGMP + H2O <=> Deoxyguanosine + Orthophosphate (R01968, EC 3.1.3.5). Catalysed by 5'-nucleotidase: ACLB9Y_13610; 5'/3'-nucleotidase: surE.
- Deoxyguanosine <=> Guanine. Deoxyguanosine + Orthophosphate <=> Guanine + 2-Deoxy-D-ribose 1-phosphate (R01969, EC 2.4.2.1). Catalysed by purine-nucleoside phosphorylase: deoD.
- Guanine => GMP. GMP + Diphosphate <=> Guanine + 5-Phospho-alpha-D-ribose 1-diphosphate (R01229, EC 2.4.2.8). Catalysed by hypoxanthine phosphoribosyltransferase: ACLB9Y_11530.
- dGMP <=> dGDP. ATP + dGMP <=> ADP + dGDP (R02090, EC 2.7.4.8). Catalysed by guanylate kinase: gmk.
- Uracil => UMP. UMP + Diphosphate <=> Uracil + 5-Phospho-alpha-D-ribose 1-diphosphate (R00966, EC 2.4.2.9). Catalysed by uracil phosphoribosyltransferase: upp (ACLB9Y_02140).
- UMP => Uridine. UMP + H2O <=> Uridine + Orthophosphate (R00963, EC 3.1.3.5). Catalysed by 5'-nucleotidase: ACLB9Y_13610; 5'/3'-nucleotidase: surE.
- Uridine => UMP. ATP + Uridine <=> ADP + UMP (R00964, EC 2.7.1.48). Catalysed by uridine kinase: udk (ACLB9Y_06505).
- Uridine => UMP. GTP + Uridine <=> GDP + UMP (R00968, EC 2.7.1.48). Catalysed by uridine kinase: udk.
- Uridine <=> Uracil. Uridine + Orthophosphate <=> Uracil + alpha-D-Ribose 1-phosphate (R01876, EC 2.4.2.3). Catalysed by uridine phosphorylase: ACLB9Y_08125.
- CMP => Cytidine. CMP + H2O <=> Cytidine + Orthophosphate (R00511, EC 3.1.3.5). Catalysed by 5'-nucleotidase: ACLB9Y_13610; 5'/3'-nucleotidase: surE.
- Cytidine => CMP. ATP + Cytidine <=> ADP + CMP (R00513, EC 2.7.1.48). Catalysed by uridine kinase: udk.
- CMP <=> CDP. ATP + CMP <=> ADP + CDP (R00512, EC 2.7.4.25). Catalysed by CMP/dCMP kinase: cmk (ACLB9Y_07825).
- Cytidine => CMP. GTP + Cytidine <=> GDP + CMP (R00517, EC 2.7.1.48). Catalysed by uridine kinase: udk.
- Cytidine => Uridine. Cytidine + H2O <=> Uridine + Ammonia (R01878, EC 3.5.4.5). Catalysed by cytidine deaminase: cdd (ACLB9Y_04195).
- dCMP => dUMP. dCMP + H2O <=> dUMP + Ammonia (R01663, EC 3.5.4.12). Catalysed by dCMP deaminase: ACLB9Y_19265.
- dUMP => Deoxyuridine. dUMP + H2O <=> Deoxyuridine + Orthophosphate (R02102, EC 3.1.3.5). Catalysed by 5'-nucleotidase: ACLB9Y_13610; 5'/3'-nucleotidase: surE.
- Deoxyuridine => dUMP. ATP + Deoxyuridine <=> ADP + dUMP (R02099, EC 2.7.1.21). Catalysed by thymidine kinase: ACLB9Y_18045.
- dCMP => Deoxycytidine. dCMP + H2O <=> Deoxycytidine + Orthophosphate (R01664, EC 3.1.3.5). Catalysed by 5'-nucleotidase: ACLB9Y_13610; 5'/3'-nucleotidase: surE.
- Deoxycytidine => dCMP. ATP + Deoxycytidine <=> ADP + dCMP (R01666, EC 2.7.1.74). Catalysed by deoxyadenosine/deoxycytidine kinase: ACLB9Y_05280.
- dCMP <=> dCDP. ATP + dCMP <=> ADP + dCDP (R01665, EC 2.7.4.25). Catalysed by CMP/dCMP kinase: cmk.
- Deoxycytidine => Deoxyuridine. Deoxycytidine + H2O <=> Deoxyuridine + Ammonia (R02485, EC 3.5.4.5). Catalysed by cytidine deaminase: cdd.
- dTMP => Thymidine. dTMP + H2O <=> Thymidine + Orthophosphate (R01569, EC 3.1.3.5). Catalysed by 5'-nucleotidase: ACLB9Y_13610; 5'/3'-nucleotidase: surE.
- Thymidine => dTMP. ATP + Thymidine <=> ADP + dTMP (R01567, EC 2.7.1.21). Catalysed by thymidine kinase: ACLB9Y_18045.
- Adenosine <=> Adenine. Adenosine + Orthophosphate <=> Adenine + alpha-D-Ribose 1-phosphate (R01561, EC 2.4.2.1). Catalysed by purine-nucleoside phosphorylase: deoD.
- Xanthine => Xanthosine 5'-phosphate. Xanthosine 5'-phosphate + Diphosphate <=> Xanthine + 5-Phospho-alpha-D-ribose 1-diphosphate (R02142, EC 2.4.2.8). Catalysed by hypoxanthine phosphoribosyltransferase: ACLB9Y_11530.
- Xanthosine 5'-phosphate => Xanthosine. Xanthosine 5'-phosphate + H2O <=> Xanthosine + Orthophosphate (R02719, EC 3.1.3.5). Catalysed by 5'-nucleotidase: ACLB9Y_13610; 5'/3'-nucleotidase: surE.
- Xanthosine <=> Xanthine. Xanthosine + Orthophosphate <=> Xanthine + alpha-D-Ribose 1-phosphate (R02297, EC 2.4.2.1). Catalysed by purine-nucleoside phosphorylase: deoD.
- XTP => Xanthosine 5'-phosphate. XTP + H2O <=> Xanthosine 5'-phosphate + Diphosphate (R02720, EC 3.6.1.66). Catalysed by XTP/dITP diphosphohydrolase: rdgB (ACLB9Y_04230).
- dIDP <=> dITP. ATP + dIDP <=> ADP + dITP (R03530, EC 2.7.4.6). Catalysed by nucleoside-diphosphate kinase: ACLB9Y_07100.
- dITP => 2'-Deoxyinosine 5'-phosphate. dITP + H2O <=> 2'-Deoxyinosine 5'-phosphate + Diphosphate (R03531, EC 3.6.1.66). Catalysed by XTP/dITP diphosphohydrolase: rdgB.
- 2'-Deoxyinosine 5'-phosphate => Deoxyinosine. 2'-Deoxyinosine 5'-phosphate + H2O <=> Deoxyinosine + Orthophosphate (R12958, EC 3.1.3.5). Catalysed by 5'-nucleotidase: ACLB9Y_13610; 5'/3'-nucleotidase: surE.
- Deoxyinosine <=> Hypoxanthine. Deoxyinosine + Orthophosphate <=> Hypoxanthine + 2-Deoxy-D-ribose 1-phosphate (R02748, EC 2.4.2.1). Catalysed by purine-nucleoside phosphorylase: deoD.
- IDP <=> ITP. ATP + IDP <=> ADP + ITP (R00722, EC 2.7.4.6). Catalysed by nucleoside-diphosphate kinase: ACLB9Y_07100.
- dAMP <=> dADP. ATP + dAMP <=> ADP + dADP (R01547, EC 2.7.4.3). Catalysed by adenylate kinase: ACLB9Y_11535.
- dAMP => Deoxyadenosine. dAMP + H2O <=> Deoxyadenosine + Orthophosphate (R02088, EC 3.1.3.5). Catalysed by 5'-nucleotidase: ACLB9Y_13610; 5'/3'-nucleotidase: surE.
- Deoxyadenosine => dAMP. ATP + Deoxyadenosine <=> ADP + dAMP (R02089, EC 2.7.1.76). Catalysed by deoxyadenosine/deoxycytidine kinase: ACLB9Y_05280.
- Deoxyadenosine <=> Adenine. Deoxyadenosine + Orthophosphate <=> Adenine + 2-Deoxy-D-ribose 1-phosphate (R02557, EC 2.4.2.1). Catalysed by purine-nucleoside phosphorylase: deoD.

Name of this pathway: Nucleotide metabolism - Chryseobacterium scophthalmum
KEGG pathway csco01232
Class: Pathway map

[Modules complete in this genome]
- Adenine ribonucleotide biosynthesis, IMP => ADP,ATP (M00049)
- Guanine ribonucleotide biosynthesis, IMP => GDP,GTP (M00050)
- Pyrimidine ribonucleotide biosynthesis, UMP => UDP/UTP,CDP/CTP (M00052)
- Deoxyribonucleotide biosynthesis, ADP/GDP/CDP/UDP => dATP/dGTP/dCTP/dUTP (M00053)
